One subsystem of Path2Models BMID000000142065, a genome-scale metabolic model of Lactobacillus fermentum (strain CECT 5716): 20 reactions and 21 genes.
The model assigns no subsystems; reactions are grouped by the KEGG pathway of their KEGG reaction, so a group may be only a fragment of its pathway. Arrows are two-way because the pipeline did not curate directions.

- CoA + acetoacetyl-CoA(4-) ⇌ 2 acetyl-CoA(4-) in the intracellular. Acetyl-CoA:acetyl-CoA C-acetyltransferase (EC 2.3.1.16, 2.3.1.9), encoded by LC40_0643. KEGG R00238.
- dihydrolipoylprotein + acetyl-CoA(4-) ⇌ CoA + [Dihydrolipoyllysine-residue acetyltransferase] S-acetyldihydrolipoyllysine in the intracellular. acetyl-CoA:enzyme N6-(dihydrolipoyl)lysine S-acetyltransferase (EC 2.3.1.12), encoded by LC40_0741 or LC40_0740 or LC40_0742 or LC40_0743. KEGG R02569.
- H(+) + [Dihydrolipoyllysine-residue acetyltransferase] S-acetyldihydrolipoyllysine + Thiamine diphosphate ⇌ 2-Hydroxyethyl-ThPP + Enzyme N6-(lipoyl)lysine in the intracellular. R03270 (EC 1.2.4.1), encoded by LC40_0742 or LC40_0743 or LC40_0740 or LC40_0741. KEGG R03270.
- H(+) + H(+) + pyruvate + Thiamine diphosphate ⇌ CO(2) + 2-Hydroxyethyl-ThPP in the intracellular. pyruvate:thiamin diphosphate acetaldehydetransferase (decarboxylating) (EC 1.2.4.1, 2.2.1.6, 4.1.1.1), encoded by LC40_0742 or LC40_0743 or LC40_0670 or LC40_0740 or LC40_0741. KEGG R00014.
- H(+) + CO(2) + reduced ferredoxin + acetyl-CoA(4-) ⇌ CoA + oxidized ferredoxin + pyruvate in the intracellular. pyruvate:ferredoxin 2-oxidoreductase (CoA-acetylating) (EC 1.2.7.-, 1.2.7.1), encoded by LC40_0740 or LC40_0741 or LC40_0742 or LC40_0743. KEGG R01196.
- H(+) + NADH(2-) + pyruvate ⇌ (S)-lactate + NAD(+) in the intracellular. (S)-Lactate:NAD+ oxidoreductase (EC 1.1.1.27), encoded by LC40_0246 or LC40_0532. KEGG R00703.
- 2 H(+) + pyruvate + 2 ferrocytochrome c ⇌ (S)-lactate + 2 ferricytochrome c in the intracellular. (S)-Lactate:ferricytochrome-c 2-oxidoreductase (EC 1.1.2.3), encoded by LC40_0246 or LC40_0532. KEGG R00196.
- pyruvate + (S)-malate ⇌ (S)-lactate + oxaloacetate in the intracellular. (S)-Lactate:oxaloacetate oxidoreductase (EC 1.1.99.7), encoded by LC40_0246 or LC40_0532. KEGG R01447.
- H(+) + NADH(2-) + Enzyme N6-(lipoyl)lysine ⇌ dihydrolipoylprotein + NAD(+) in the intracellular. enzyme N6-(dihydrolipoyl)lysine:NAD+ oxidoreductase (EC 1.8.1.4), encoded by LC40_0740 or LC40_0741 or LC40_0742 or LC40_0743. KEGG R07618.
- H(+) + NADH(2-) + acetyl-CoA(4-) ⇌ CoA + acetaldehyde + NAD(+) in the intracellular. acetaldehyde:NAD+ oxidoreductase (CoA-acetylating) (EC 1.2.1.10), encoded by LC40_0201. KEGG R00228.
- H(+) + NADH(2-) + pyruvate ⇌ (R)-lactate + NAD(+) in the intracellular. (R)-Lactate:NAD+ oxidoreductase (EC 1.1.1.28), encoded by LC40_0021 or LC40_0434 or LC40_0715 or LC40_1126. KEGG R00704.
- pyruvate + ATP ⇌ H(+) + ADP + phosphoenolpyruvate in the intracellular. ATP:pyruvate 2-O-phosphotransferase (EC 2.7.1.40), encoded by LC40_0571 or LC40_0659. KEGG R00200.
- pyruvate + ribonucleoside triphosphate ⇌ ribonucleoside diphosphate + phosphoenolpyruvate in the intracellular. NTP:pyruvate O2-phosphotransferase (EC 2.7.1.40), encoded by LC40_0571. KEGG R02320.
- H2O + pyruvate + ATP ⇌ 2 H(+) + AMP + phosphoenolpyruvate + phosphate in the intracellular. ATP:pyruvate,water phosphotransferase (EC 2.7.9.2), encoded by LC40_0571. KEGG R00199.
- CoA + pyruvate ⇌ acetyl-CoA(4-) + formate in the intracellular. Acetyl-CoA:formate C-acetyltransferase (EC 1.97.1.4, 2.3.1.54), encoded by LC40_0740 or LC40_0741 or LC40_0742 or LC40_0743. KEGG R00212.
- CoA + acetyl phosphate(2-) ⇌ acetyl-CoA(4-) + phosphate in the intracellular. acetyl-CoA:phosphate acetyltransferase (EC 2.3.1.8), encoded by LC40_0263. KEGG R00230.
- H(+) + malonyl-CoA(5-) + ADP + phosphate ⇌ acetyl-CoA(4-) + ATP + bicarbonate in the intracellular. Acetyl-CoA:carbon-dioxide ligase (ADP-forming) (EC 6.4.1.2), encoded by LC40_0225 or LC40_0226 or LC40_1018. KEGG R00742.
- acetyl phosphate(2-) + ADP ⇌ acetate + ATP in the intracellular. ATP:acetate phosphotransferase (EC 2.7.2.1, 2.7.2.15), encoded by LC40_0370. KEGG R00315.
- acetyl phosphate(2-) + phosphate ⇌ diphosphate(3-) + acetate in the intracellular. diphosphate:acetate phosphotransferase (EC 2.7.2.12), encoded by LC40_0370. KEGG R00320.
- succinate(2-) + Ubiquinone ⇌ Ubiquinol + fumarate(2-) in the intracellular. Succinate:ubiquinone oxidoreductase (EC 1.3.5.1), encoded by LC40_0640. KEGG R02164.

Genes: LC40_0742, LC40_0743, LC40_0670, LC40_0740, LC40_0741, LC40_0246, LC40_0532, LC40_0571, LC40_0659, LC40_0643, LC40_0201, LC40_0263, LC40_0370, LC40_0021, LC40_0434, LC40_0715, LC40_1126, LC40_0225, LC40_0226, LC40_1018, LC40_0640

Subsystem: Pyruvate metabolism